NAD metabolism in Escherichia coli MA6
Subsystem of AGORA2 Escherichia coli MA6, a genome-scale metabolic model of Escherichia coli MA6, version 2.01. It holds 20 reactions and 26 genes.

1. L-aspartate oxidase, EC 1.4.3.16
   L-aspartate + H2O + O2 → Hydrogen peroxide + Ammonium + Oxaloacetate  (cytosol)
   Genes: WP_001094279.1 or BE28_RS08080

2. L-aspartate oxidase, EC 1.4.3.16
   L-aspartate + Fumarate → H+ + Iminoaspartate + Succinate  (cytosol)

3. quinolinate synthase, EC 4.1.99.-
   Dihydroxyacetone phosphate + Iminoaspartate → 2 H2O + phosphate + quinolinate(2-)  (cytosol)
   Genes: 1005557.3.1236.peg

4. Nicotinate-Nucleotide Diphosphorylase (Carboxylating), EC 2.4.2.19
   2 H+ + 5-Phospho-alpha-D-ribose 1-diphosphate + quinolinate(2-) → CO2 + Nicotinate D-ribonucleotide + Diphosphate  (cytosol)
   Genes: 1005557.3.494.peg

5. Nicotinate-Nucleotide Adenylyltransferase, EC 2.7.7.1, 2.7.7.18
   ATP + H+ + Nicotinate D-ribonucleotide → Deamino-NAD+ + Diphosphate  (cytosol)
   Genes: 1005557.3.1127.peg

6. NAD synthase (nh3), EC 6.3.1.5, 6.3.5.1
   ATP + Deamino-NAD+ + Ammonium → AMP + H+ + NAD+ + Diphosphate  (cytosol)
   Genes: 1005557.3.2642.peg

7. NAD Synthase (Glutamine-Hydrolysing), EC 6.3.5.1
   ATP + Deamino-NAD+ + L-glutamine + H2O → AMP + L-glutamate + H+ + NAD+ + Diphosphate  (cytosol)
   Genes: WP_000970087.1

8. Nicotinate-nucleotide dimethylbenzimidazole phosphoribosyltransferase, EC 2.4.2.21
   5,6-Dimethylbenzimidazole + Nicotinate D-ribonucleotide → N1-(5-Phospho-alpha-D-ribosyl)-5,6-dimethylbenzimidazole + H+ + Nicotinate  (cytosol)
   Genes: BE28_RS11245 or WP_001193830.1

9. NAPRTase, EC 2.4.2.11
   H+ + Nicotinate + 5-Phospho-alpha-D-ribose 1-diphosphate → Nicotinate D-ribonucleotide + Diphosphate  (cytosol)
   Genes: WP_001301736.1 or BE28_RS18440

10. Nicotinate D-Ribonucleotide Phosphohydrolase, EC 3.1.3.-, 3.1.3.5
   H2O + Nicotinate D-ribonucleotide → Nicotinate D-ribonucleoside + phosphate  (cytosol)
   Genes: BE28_RS20910

11. nucleotide phosphatase, EC 2.4.2.1
   H+ + Nicotinate + alpha-D-Ribose 1-phosphate ⇌ Nicotinate D-ribonucleoside + phosphate  (cytosol)
   Genes: BE28_RS23670 or WP_000224877.1

12. L-aspartate oxidase, EC 1.4.3.16
   L-aspartate + O2 → Hydrogen peroxide + H+ + Iminoaspartate  (cytosol)
   Genes: 1005557.3.3672.peg

13. NAD Kinase, EC 2.7.1.23
   ATP + NAD+ → ADP + H+ + NADP+  (cytosol)
   Genes: BE28_RS07915

14. NAD kinase (dTTP), EC 2.7.1.23
   dTTP + NAD+ → dTDP + H+ + NADP+  (cytosol)
   Genes: BE28_RS07915

15. NADP phosphatase, EC 3.1.3.-, 3.1.3.1, 3.1.3.2
   H2O + NADP+ → NAD+ + phosphate  (cytosol)
   Genes: WP_001302045.1

16. nicotinamide-nucleotide adenylyltransferase, EC 2.7.7.1, 2.7.7.18
   ATP + H+ + NMN → NAD+ + Diphosphate  (cytosol)
   Genes: BE28_RS23645 or BE28_RS20205

17. NMN phosphatase, EC 3.1.3.2
   ADP + H+ + NMN → ATP + N-Ribosylnicotinamide  (cytosol)
   Genes: BE28_RS23645 or BE28_RS23480

18. Purine-Nucleoside Phosphorylase, EC 2.4.2.-, 2.4.2.1
   phosphate + N-Ribosylnicotinamide ⇌ H+ + Nicotinamide + alpha-D-Ribose 1-phosphate  (cytosol)
   Genes: BE28_RS23670 or WP_000224877.1

19. nicotinamidase, EC 3.5.1.19
   H2O + Nicotinamide → Nicotinate + Ammonium  (cytosol)
   Genes: BE28_RS12660

20. NAD(P) transhydrogenase (B-specific), EC 1.6.1.1
   NAD+ + NADPH ⇌ NADH + NADP+  (cytosol)
   Genes: (WP_001120810.1 or BE28_RS01095) or BE28_RS13480 or (BE28_RS13485 or WP_000014036.1)